Roseibacterium-elongatum (paromita98/RECONSTRUCTION-OF-GENOME-SCALE-METABOLIC-MODEL): gamma-hexachlorocyclohexane degradation
Organism: Roseicyclus elongatus
3 reactions and 6 genes.

1. 3-oxoadipate:NAD+ oxidoreductase (rxn02141_c0), EC 1.3.1.32
   H+ + NADH + Maleylacetate → NAD + 3-Oxoadipate  (cytosol)
   Genes: NZ_CP004372_1_1262262_1260847 or NZ_CP004372_1_1632638_1631514 or NZ_CP004372_1_2198498_2197077 or NZ_CP004372_1_3537424_3536006 or NZ_CP004372_1_561563_560139 or NZ_CP004372_1_776110_774680

2. 3-oxoadipate:NADP+ oxidoreductase (rxn02142_c0), EC 1.3.1.32
   H+ + NADPH + Maleylacetate → NADP + 3-Oxoadipate  (cytosol)
   Genes: NZ_CP004372_1_1262262_1260847 or NZ_CP004372_1_1632638_1631514 or NZ_CP004372_1_2198498_2197077 or NZ_CP004372_1_3537424_3536006 or NZ_CP004372_1_561563_560139 or NZ_CP004372_1_776110_774680

3. maleylacetate reductase (rxn16086_c0), EC 1.3.1.32
   H+ + NADH + 5-Methylmaleylacetate → NAD + 2-Methyl-3-oxoadipate  (cytosol)
   Genes: NZ_CP004372_1_1262262_1260847 or NZ_CP004372_1_1632638_1631514 or NZ_CP004372_1_2198498_2197077 or NZ_CP004372_1_3537424_3536006 or NZ_CP004372_1_561563_560139 or NZ_CP004372_1_776110_774680